ceramide degradation by alpha-oxidation in an organism or community that the file does not name
Subsystem of filtered-Reactions.tbl (DriesClose/Validation-PaRMMoSaHN), a genome-scale metabolic model of an organism or community that the file does not name. It holds 25 reactions and 2 genes.

- H2O + NADP + 2,5-Dioxopentanoate <=> 2 H+ + 2-Oxoglutarate + NADPH in the cytosol. 2,5-dioxopentanoate:NADP+ 5-oxidoreductase (EC 1.2.1.3, 1.1.1.70), encoded by KMAKEL_18435 or KMAKEL_18440.
- H2O + NAD + Acetaldehyde => 2 H+ + NADH + Acetate in the cytosol. Acetaldehyde:NAD+ oxidoreductase (EC 1.2.1.3, 1.1.1.70), encoded by KMAKEL_18435 or KMAKEL_18440.
- 2 H+ + NADH + beta-Alanine <=> H2O + NAD + 3-Aminopropanal in the cytosol. 3-aminopropanal:NAD+ oxidoreductase (EC 1.2.1.3, 1.1.1.70), encoded by KMAKEL_18435 or KMAKEL_18440.
- H2O + NAD + D-Glyceraldehyde => 2 H+ + NADH + Glycerate in the cytosol. D-Glyceraldehyde:NAD+ oxidoreductase (EC 1.2.1.3, 1.1.1.70), encoded by KMAKEL_18435 or KMAKEL_18440.
- H2O + NADP + 4-Aminobutanal => 2 H+ + NADPH + GABA in the cytosol. 4-Aminobutyraldehyde:NAD+ oxidoreductase (EC 1.2.1.3, 1.1.1.70), encoded by KMAKEL_18435 or KMAKEL_18440.
- H2O + NAD + 4-Aminobutanal => 2 H+ + NADH + GABA in the cytosol. 4-aminobutanal:NAD+ 1-oxidoreductase (EC 1.2.1.3, 1.1.1.70), encoded by KMAKEL_18435 or KMAKEL_18440.
- H2O + NAD + Indoleacetaldehyde <=> 2 H+ + NADH + Indoleacetate in the cytosol. Indole-3-acetaldehyde:NAD+ oxidoreductase (EC 1.2.1.3, 1.1.1.70), encoded by KMAKEL_18435 or KMAKEL_18440.
- H2O + NAD + 2-Propyn-1-al <=> 2 H+ + NADH + Propynoate in the cytosol. 2-Propyn-1-al:NAD+ oxidoreductase (EC 1.2.1.3, 1.1.1.70), encoded by KMAKEL_18435 or KMAKEL_18440.
- 2 H2O + NAD + Glucurone => 3 H+ + NADH + D-Glucarate in the cytosol. D-Glucuronolactone:NAD+ oxidoreductase (EC 1.2.1.3, 1.1.1.70), encoded by KMAKEL_18435 or KMAKEL_18440.
- H2O + NAD + 4-Trimethylammoniobutanal <=> 2 H+ + NADH + gamma-butyrobetaine in the cytosol. 4-Trimethylammoniobutanal:NAD+ 1-oxidoreductase (EC 1.2.1.3, 1.1.1.70), encoded by KMAKEL_18435 or KMAKEL_18440.
- H2O + NAD + Protocatechuatealdehyde <=> 2 H+ + NADH + Homoprotocatechuate in the cytosol. 3,4-Dihydroxyphenylacetaldehyde:NAD+ oxidoreductase (EC 1.2.1.3, 1.1.1.70), encoded by KMAKEL_18435 or KMAKEL_18440.
- H2O + NAD + 3-Oxo-2-methylpropanoate <=> 2 H+ + NADH + Methylmalonate in the cytosol. (S)-Methylmalonate semialdehyde:NAD+ oxidoreductase (EC 1.2.1.3, 1.1.1.70), encoded by KMAKEL_18435 or KMAKEL_18440.
- H2O + NAD + Imidazole acetaldehyde <=> 2 H+ + NADH + 4-Imidazoleacetate in the cytosol. Imidazole acetaldehyde:NAD+ oxidoreductase (EC 1.2.1.3, 1.1.1.70), encoded by KMAKEL_18435 or KMAKEL_18440.
- H2O + NAD + 3alpha,7alpha-Dihydroxy-5beta-cholestan-26-al <=> 2 H+ + NADH + 3alpha,7alpha-Dihydroxy-5beta-cholestanate in the cytosol. 3alpha,7alpha-Dihydroxy-5beta-cholestan-26-al:NAD+ oxidoreductase (EC 1.2.1.3, 1.1.1.70), encoded by KMAKEL_18435 or KMAKEL_18440.
- H2O + NAD + 3,4-Dihydroxymandelaldehyde <=> 2 H+ + NADH + Dihydroxymandelic acid in the cytosol. 3,4-Dihydroxymandelaldehyde:NAD+ oxidoreductase (EC 1.2.1.3, 1.1.1.70), encoded by KMAKEL_18435 or KMAKEL_18440.
- H2O + NAD + 3-Methoxy-4-hydroxyphenylglycolaldehyde <=> 2 H+ + NADH + Vanillylmandelic acid in the cytosol. 3-Methoxy-4-hydroxyphenylglycolaldehyde:NAD+ oxidoreductase (EC 1.2.1.3, 1.1.1.70), encoded by KMAKEL_18435 or KMAKEL_18440.
- H2O + NAD + 5-Hydroxyindoleacetaldehyde <=> 2 H+ + NADH + 5-Hydroxyindoleacetate in the cytosol. 5-Hydroxyindoleacetaldehyde:NAD+ oxidoreductase (EC 1.2.1.3, 1.1.1.70), encoded by KMAKEL_18435 or KMAKEL_18440.
- H2O + NAD + N4-Acetylaminobutanal <=> 2 H+ + NADH + 4-Acetamidobutanoate in the cytosol. N4-Acetylaminobutanal:NAD+ oxidoreductase (EC 1.2.1.3, 1.1.1.70), encoded by KMAKEL_18435 or KMAKEL_18440.
- H2O + NAD + 2-Chloroethanal <=> 2 H+ + NADH + Chloroacetic acid in the cytosol. Chloroacetaldehyde:NAD+ oxidoreductase (EC 1.2.1.3, 1.1.1.70), encoded by KMAKEL_18435 or KMAKEL_18440.
- H2O + NAD + Perillaldehyde <=> 2 H+ + NADH + Perillic acid in the cytosol. Aldehyde:NAD+ oxidoreductase (EC 1.2.1.3, 1.1.1.70), encoded by KMAKEL_18435 or KMAKEL_18440.
- H2O + NAD + octanal <=> 2 H+ + NADH + octanoate in the cytosol. 1-octanal dehydrogenase (NAD+) (EC 1.2.1.3, 1.1.1.70), encoded by KMAKEL_18435 or KMAKEL_18440.
- H2O + NAD + 1-Octanal <=> 2 H+ + NADH + octanoate in the cytosol. fatty aldehyde dehydrogenase (EC 1.2.1.3, 1.1.1.70), encoded by KMAKEL_18435 or KMAKEL_18440.
- H2O + NADP + Acetaldehyde => 2 H+ + NADPH + Acetate in the cytosol. aldehyde dehydrogenase, putative / antiquitin, putative (EC 1.2.1.3, 1.1.1.70), encoded by KMAKEL_18435 or KMAKEL_18440.
- H2O + NAD + 3-Butyn-1-al <=> 2 H+ + NADH + 3-Butynoate in the cytosol. 3-Butyn-1-al:NAD+ oxidoreductase (EC 1.2.1.3, 1.1.1.70), encoded by KMAKEL_18435 or KMAKEL_18440.
- H2O + NAD + 2-Oxopropanal => Pyruvate + 2 H+ + NADH in the cytosol. ALDEHYDE DEHYDROGENASE (EC 1.2.1.3, 1.1.1.70), encoded by KMAKEL_18435 or KMAKEL_18440.